The Consensus Genome-Scale Metabolic Model of Yeast (uditakankananonononono/weird-11-ai-evolved-biofactories): Transport [erm, n]
Organism: Saccharomyces cerevisiae S288C
8 reactions.

- 1-phosphatidyl-1D-myo-inositol (1-16:0, 2-16:1) [endoplasmic reticulum membrane] <-> 1-phosphatidyl-1D-myo-inositol (1-16:0, 2-16:1) [nucleus]. 1-phosphatidyl-1D-myo-inositol (1-16:0, 2-16:1) transport, ER membrane-nucleus, no gene assigned.
- 1-phosphatidyl-1D-myo-inositol (1-16:1, 2-16:1) [endoplasmic reticulum membrane] <-> 1-phosphatidyl-1D-myo-inositol (1-16:1, 2-16:1) [nucleus]. 1-phosphatidyl-1D-myo-inositol (1-16:1, 2-16:1) transport, ER membrane-nucleus, no gene assigned.
- 1-phosphatidyl-1D-myo-inositol (1-18:0, 2-16:1) [endoplasmic reticulum membrane] <-> 1-phosphatidyl-1D-myo-inositol (1-18:0, 2-16:1) [nucleus]. 1-phosphatidyl-1D-myo-inositol (1-18:0, 2-16:1) transport, ER membrane-nucleus, no gene assigned.
- 1-phosphatidyl-1D-myo-inositol (1-18:1, 2-16:1) [endoplasmic reticulum membrane] <-> 1-phosphatidyl-1D-myo-inositol (1-18:1, 2-16:1) [nucleus]. 1-phosphatidyl-1D-myo-inositol (1-18:1, 2-16:1) transport, ER membrane-nucleus, no gene assigned.
- 1-phosphatidyl-1D-myo-inositol (1-16:0, 2-18:1) [endoplasmic reticulum membrane] <-> 1-phosphatidyl-1D-myo-inositol (1-16:0, 2-18:1) [nucleus]. 1-phosphatidyl-1D-myo-inositol (1-16:0, 2-18:1) transport, ER membrane-nucleus, no gene assigned.
- 1-phosphatidyl-1D-myo-inositol (1-16:1, 2-18:1) [endoplasmic reticulum membrane] <-> 1-phosphatidyl-1D-myo-inositol (1-16:1, 2-18:1) [nucleus]. 1-phosphatidyl-1D-myo-inositol (1-16:1, 2-18:1) transport, ER membrane-nucleus, no gene assigned.
- 1-phosphatidyl-1D-myo-inositol (1-18:0, 2-18:1) [endoplasmic reticulum membrane] <-> 1-phosphatidyl-1D-myo-inositol (1-18:0, 2-18:1) [nucleus]. 1-phosphatidyl-1D-myo-inositol (1-18:0, 2-18:1) transport, ER membrane-nucleus, no gene assigned.
- 1-phosphatidyl-1D-myo-inositol (1-18:1, 2-18:1) [endoplasmic reticulum membrane] <-> 1-phosphatidyl-1D-myo-inositol (1-18:1, 2-18:1) [nucleus]. 1-phosphatidyl-1D-myo-inositol (1-18:1, 2-18:1) transport, ER membrane-nucleus, no gene assigned.